Carbon fixation in photosynthetic organisms in Streptococcus gordonii
Subsystem of 1302.83 (emmamglass/PATHGENN), a genome-scale metabolic model of Streptococcus gordonii. It holds 3 reactions and 3 genes.
The model file names no subsystems; reactions are grouped by the subsystem or pathway that their identifiers have in BiGG, VMH, KEGG or MetaCyc, so a group may be only a fragment of its pathway.
Identifiers like apv:Apar_0129 are KEGG genes, often of other species, which seem to stand in for this genome's matching genes.

reaction | equation | compartment | EC | gene rule | PMID
Transketolase, Putative | D-fructose-6-phosphate + Glyceraldehyde3-phosphate ⇌ D-Xylulose5-phosphate + D-Erythrose4-phosphate | cytosol | 2.2.1.1 | apv:Apar_0129 | -
Sedoheptulose 1,7-Bisphosphate D-Glyceraldehyde-3-Phosphate-Lyase | Glycerone-phosphate + D-Erythrose4-phosphate ⇌ Sedoheptulose 1,7-bisphosphate | cytosol | 4.1.2.-, 4.1.2.13 | sgo:SGO_1745 | -
D-fructose-6-phosphate D-erythrose-4-phosphate-lyase (adding phosphate, acetyl-phosphate-forming) | 6-O-phosphonato-beta-D-fructofuranose + Phosphate → H2O + Acetylphosphate + D-Erythrose4-phosphate | cytosol | 4.1.2.22 | sgo:SGO_0312 | -